One subsystem of AGORA2 Escherichia coli KTE176, a genome-scale metabolic model of Escherichia coli KTE176, version 2.01: 13 reactions and 14 genes.

1. adenylsuccinate lyase, EC 4.3.2.2
   N6-(1,2-Dicarboxyethyl)-AMP <=> AMP + Fumarate  (cytosol)
   Genes: (WKS_RS17790 or WP_000423737.1) or (WKS_RS17790 or WP_000423737.1)

2. adenylosuccinate lyase, EC 4.3.2.2
   (S)-2-[5-Amino-1-(5-phospho-D-ribosyl)imidazole-4-carboxamido]succinate <=> 5-Amino-1-(5-Phospho-D-ribosyl)imidazole-4-carboxamide + Fumarate  (cytosol)
   Genes: (WKS_RS17790 or WP_000423737.1) or (WP_000423737.1 or WKS_RS17790)

3. Phosphoribosylaminoimidazolecarboxamide Formyltransferase, EC 2.1.2.3
   10-Formyltetrahydrofolate + 5-Amino-1-(5-Phospho-D-ribosyl)imidazole-4-carboxamide <=> 5-Formamido-1-(5-phospho-D-ribosyl)imidazole-4-carboxamide + 5,6,7,8-Tetrahydrofolate  (cytosol)
   Genes: 1169401.3.4313_12.peg

4. IMP Cyclohydrolase, EC 2.1.2.3, 3.5.4.10
   H2O + IMP <=> 5-Formamido-1-(5-phospho-D-ribosyl)imidazole-4-carboxamide  (cytosol)
   Genes: 1169401.3.4313_12.peg

5. Glutamine Phosphoribosyldiphosphate Amidotransferase, EC 2.4.2.14
   L-glutamine + H2O + 5-Phospho-alpha-D-ribose 1-diphosphate => L-glutamate + Diphosphate + 5-Phospho-beta-D-ribosylamine  (cytosol)
   Genes: 1169401.3.2437.peg

6. phosphoribosylglycinamide synthetase, EC 6.3.4.13
   ATP + Glycine + 5-Phospho-beta-D-ribosylamine => ADP + N1-(5-Phospho-D-ribosyl)glycinamide + H+ + phosphate  (cytosol)
   Genes: 1169401.3.4312.peg

7. phosphoribosylglycinamide formyltransferase, irreversible, EC 2.1.2.2
   10-Formyltetrahydrofolate + N1-(5-Phospho-D-ribosyl)glycinamide => N2-Formyl-N1-(5-phospho-D-ribosyl)glycinamide + H+ + 5,6,7,8-Tetrahydrofolate  (cytosol)
   Genes: 1169401.3.2586_3.peg

8. Phosphoribosylformylglycinamidine Synthase, EC 6.3.5.3
   ATP + N2-Formyl-N1-(5-phospho-D-ribosyl)glycinamide + L-glutamine + H2O => ADP + 2-(Formamido)-N1-(5-phospho-D-ribosyl)acetamidine + L-glutamate + H+ + phosphate  (cytosol)
   Genes: 1169401.3.2646_5_6.peg or 1169401.3.2646_5_6.peg

9. phosphoribosylaminoimidazole synthase, EC 6.3.3.1
   ATP + 2-(Formamido)-N1-(5-phospho-D-ribosyl)acetamidine => ADP + 5-amino-1-(5-phospho-D-ribosyl)imidazole + 2 H+ + phosphate  (cytosol)
   Genes: 1169401.3.2585_8.peg

10. Phosphoribosylaminoimidazole carboxylase, EC 4.1.1.21
   5-amino-1-(5-phospho-D-ribosyl)imidazole + ATP + Bicarbonate => 5-amino-1-(5-phospho-D-ribosyl)imidazole-4-carboxylate + ADP + H+ + phosphate  (cytosol)
   Genes: 1169401.3.607_15.peg or 1169401.3.608_22.peg

11. phosphoribosylaminoimidazolesuccinocarboxamide synthase, EC 6.3.2.6
   5-amino-1-(5-phospho-D-ribosyl)imidazole-4-carboxylate + L-aspartate + ATP => (S)-2-[5-Amino-1-(5-phospho-D-ribosyl)imidazole-4-carboxamido]succinate + ADP + H+ + phosphate  (cytosol)
   Genes: 1169401.3.2574_10.peg

12. GAR transformylase-T, EC 2.1.2.-
   ATP + Formate + N1-(5-Phospho-D-ribosyl)glycinamide => ADP + N2-Formyl-N1-(5-phospho-D-ribosyl)glycinamide + H+ + phosphate  (cytosol)
   Genes: WKS_RS14375 or WP_000173466.1

13. Insosine Kinase, EC 2.7.1.73
   ATP + Inosine => ADP + H+ + IMP  (cytosol)
   Genes: WKS_RS20670

Subsystem: Purine synthesis